One subsystem of Escherichia_coli_Nissle_1917_SEED_model (chan-csu/modelEcnLggExoMetabolomes), a genome-scale metabolic model of Escherichia coli Nissle 1917: 118 reactions and 90 genes.
The model file names no subsystems; reactions are grouped by the subsystem or pathway that their identifiers have in BiGG, VMH, KEGG or MetaCyc, so a group may be only a fragment of its pathway.

reaction | equation | compartment | EC | gene rule | PMID
Hydrogen sulfide oxidation | 2 O2 + Hydrogen sulfide => 2 H+ + Sulfate | cytosol | - | unknown gene | -
O2 transport via diffusion (periplasm) | O2 [periplasm] <=> O2 [cytosol] | several | - | unknown gene | -
Sulfate transport via ABC system (periplasm) | H2O [cytosol] + ATP [cytosol] + Sulfate [periplasm] => H+ [cytosol] + ADP [cytosol] + Phosphate [cytosol] + Sulfate [cytosol] | several | 3.6.3.25 | (ECOLIN_RS04075 and ECOLIN_RS04070 and ECOLIN_RS04065) or (ECOLIN_RS13905 and ECOLIN_RS13910 and ECOLIN_RS13915 and ECOLIN_RS13920) or (ECOLIN_RS13915 and ECOLIN_RS13905 and ECOLIN_RS13910 and ECOLIN_RS22565) | -
Thiosulfate transport via ABC system (periplasm) | H2O [cytosol] + ATP [cytosol] + Thiosulfate [periplasm] => H+ [cytosol] + ADP [cytosol] + Phosphate [cytosol] + Thiosulfate [cytosol] | several | 3.6.3.25 | (ECOLIN_RS13915 and ECOLIN_RS13910 and ECOLIN_RS13905 and ECOLIN_RS22565) or (ECOLIN_RS13915 and ECOLIN_RS13905 and ECOLIN_RS13920 and ECOLIN_RS13910) | -
FMNH2-dependent monooxygenase | O2 + Reduced FMN + Isethionic acid => H+ + H2O + FMN + Sulfite + Glycolaldehyde | cytosol | 1.14.14.5 | ECOLIN_RS04950 | -
Ferroxamine transport via ABC system (periplasm) | H2O [cytosol] + ATP [cytosol] + Generic ferrioxamine-Fe-III [periplasm] => H+ [cytosol] + ADP [cytosol] + Phosphate [cytosol] + Generic ferrioxamine-Fe-III [cytosol] | several | - | ECOLIN_RS00855 and ECOLIN_RS00850 and ECOLIN_RS00845 | -
Ferroxamine reductase | Flavin adenine dinucleotide reduced + 2 Generic ferrioxamine-Fe-III => 2 H+ + Flavin adenine dinucleotide oxidized + 2 Fe2+ + 2 Ferroxamine minus Fe(3) | cytosol | - | ECOLIN_RS25060 | -
Iron (Fe+2) transport out via proton antiport (periplasm) | Fe2+ [cytosol] + H+ [periplasm] => H+ [cytosol] + Fe2+ [periplasm] | several | - | ECOLIN_RS22550 | -
Iron (II) transport via ABC system (periplasm) | H2O [cytosol] + ATP [cytosol] + Fe2+ [periplasm] => H+ [cytosol] + ADP [cytosol] + Phosphate [cytosol] + Fe2+ [cytosol] | several | - | ECOLIN_RS19475 | -
Ferroxidase | 4 H+ + O2 + 4 Fe2+ => 2 H2O + 4 Iron (Fe3+) | periplasm | 1.16.3.1 | ECOLIN_RS00685 or ECOLIN_RS19115 | -
Iron (III) transport via ABC system (periplasm to cytoplasm) | H2O [cytosol] + ATP [cytosol] + Iron (Fe3+) [periplasm] => H+ [cytosol] + ADP [cytosol] + Phosphate [cytosol] + Iron (Fe3+) [cytosol] | several | 3.6.3.30 | unknown gene | -
Iron (II) transport in via proton symport (periplasm) | H+ [periplasm] + Fe2+ [periplasm] => H+ [cytosol] + Fe2+ [cytosol] | several | - | ECOLIN_RS13755 | -
Iron (+2) transport in via permease (no H+) | Fe2+ [periplasm] => Fe2+ [cytosol] | several | - | ECOLIN_RS17555 | -
Ferroxamine (minus Fe3) secretion (to periplasm) | H+ [periplasm] + Ferroxamine minus Fe(3) [cytosol] => H+ [cytosol] + Ferroxamine minus Fe(3) [periplasm] | several | - | unknown gene | -
Ferroxamine (minus Fe3) secretion (to extracellular) | H+ [periplasm] + Ferroxamine minus Fe(3) [periplasm] => H+ [cytosol] + Ferroxamine minus Fe(3) [extracellular space] | several | - | unknown gene | -
Ferroxamine Fe3-loading reaction (spontaneous) | Iron (Fe3+) + Ferroxamine minus Fe(3) => Generic ferrioxamine-Fe-III | extracellular space | - | unknown gene | -
Ferroxamine reductase | Reduced FMN + 2 Generic ferrioxamine-Fe-III => 2 H+ + FMN + 2 Fe2+ + 2 Ferroxamine minus Fe(3) | cytosol | - | ECOLIN_RS25060 | -
Ferroxamine reductase | 2 Generic ferrioxamine-Fe-III + Reduced riboflavin => 2 H+ + Riboflavin + 2 Fe2+ + 2 Ferroxamine minus Fe(3) | cytosol | - | ECOLIN_RS25060 | -
Fe-enterobactin transport via ABC system (periplasm) | H2O [cytosol] + ATP [cytosol] + Fe-enterobactin [periplasm] => H+ [cytosol] + ADP [cytosol] + Phosphate [cytosol] + Fe-enterobactin [cytosol] | several | 3.6.3.34 | ECOLIN_RS03240 and ECOLIN_RS03235 and ECOLIN_RS03250 and ECOLIN_RS03230 | -
Fe-enterobactin reduction (Fe(III)-unloading) | Flavin adenine dinucleotide reduced + 2 Fe-enterobactin => 2 H+ + Flavin adenine dinucleotide oxidized + 2 Fe2+ + 2 Enterochelin | cytosol | - | unknown gene | -
Enterochelin Esterase | 3 H2O + Enterochelin => 3 H+ + 3 2,3-dihydroxybenzoylserine | cytosol | 3.1.1.- | ECOLIN_RS03210 | -
Fe-enterobactin reduction (Fe(III)-unloading) | 2 Fe-enterobactin + Reduced riboflavin => 2 H+ + Riboflavin + 2 Fe2+ + 2 Enterochelin | cytosol | - | unknown gene | -
Fe-enterobactin reduction (Fe(III)-unloading) | Reduced FMN + 2 Fe-enterobactin => 2 H+ + FMN + 2 Fe2+ + 2 Enterochelin | cytosol | - | unknown gene | -
Enterochelin Esterase (Fe containing) | H2O + Fe-enterobactin => 2-3-dihydroxybenzoylserine trimer-Fe-III | cytosol | - | ECOLIN_RS03210 | -
Fe(III)-(2,3-dihydroxybenzoylserine)3 reductase via NADPH | Nicotinamide adenine dinucleotide phosphate - reduced + 2 2-3-dihydroxybenzoylserine trimer-Fe-III => 3 H+ + Nicotinamide adenine dinucleotide phosphate + 2 Fe2+ + 2 2-3-dihydroxybenzoylserine trimer | cytosol | - | ECOLIN_RS17720 | -
Fe-enterobactin reduction via nadph | Nicotinamide adenine dinucleotide phosphate - reduced + 2 Fe-enterobactin => H+ + Nicotinamide adenine dinucleotide phosphate + 2 Fe2+ + 2 Enterochelin | cytosol | - | ECOLIN_RS17720 | -
Ferrichrome transport via ABC system (periplasm) | H2O [cytosol] + ATP [cytosol] + Ferrichrome [periplasm] => H+ [cytosol] + ADP [cytosol] + Phosphate [cytosol] + Ferrichrome [cytosol] | several | 3.6.3.34 | ECOLIN_RS00850 and ECOLIN_RS00855 and ECOLIN_RS00845 | -
Ferrichrome reductase | 2 Ferrichrome + Reduced riboflavin => 2 H+ + Riboflavin + 2 Fe2+ + 2 Ferrichrome minus Fe(III) | cytosol | - | unknown gene | -
Ferrichrome (minus Fe) secretion (to periplasm) | H+ [periplasm] + Ferrichrome minus Fe(III) [cytosol] => H+ [cytosol] + Ferrichrome minus Fe(III) [periplasm] | several | - | unknown gene | -
Ferrichrome (minus Fe) secretion (to extracellular) | H+ [periplasm] + Ferrichrome minus Fe(III) [periplasm] => H+ [cytosol] + Ferrichrome minus Fe(III) [extracellular space] | several | - | unknown gene | -
Ferrichrome Fe(III)-loading reaction (spontaneous) | Iron (Fe3+) + Ferrichrome minus Fe(III) => Ferrichrome | extracellular space | - | unknown gene | -
Ferrichrome reductase | Flavin adenine dinucleotide reduced + 2 Ferrichrome => 2 H+ + Flavin adenine dinucleotide oxidized + 2 Fe2+ + 2 Ferrichrome minus Fe(III) | cytosol | - | unknown gene | -
Ferrichrome reductase | Reduced FMN + 2 Ferrichrome => 2 H+ + FMN + 2 Fe2+ + 2 Ferrichrome minus Fe(III) | cytosol | - | unknown gene | -
Iron transport from ferric-dicitrate via ABC system (periplasm) | H2O [cytosol] + ATP [cytosol] + Fe(III)dicitrate [periplasm] => H+ [cytosol] + ADP [cytosol] + Phosphate [cytosol] + 2 Citrate [cytosol] + Iron (Fe3+) [cytosol] | several | - | ECOLIN_RS25770 and ECOLIN_RS25780 and ECOLIN_RS25775 and ECOLIN_RS25765 | -
FMNH2-dependent monooxygenase (ethanesulfonate) | O2 + Reduced FMN + Ethanesulfonate => H+ + H2O + FMN + Acetaldehyde + Sulfite | cytosol | - | ECOLIN_RS04950 | -
FMNH2-dependent monooxygenase (butanesulfonate) | O2 + Reduced FMN + Butanesulfonate => H+ + H2O + FMN + Butanal + Sulfite | cytosol | 1.14.14.5 | ECOLIN_RS04950 | -
Enterochelin transport (secretion periplasm) | H+ [periplasm] + Enterochelin [periplasm] => H+ [cytosol] + Enterochelin [extracellular space] | several | - | ECOLIN_RS17515 | -
Enterobactin Fe(III) binding (spontaneous) | Iron (Fe3+) + Enterochelin => Fe-enterobactin | extracellular space | - | unknown gene | -
FMNH2-dependent monooxygenase (sulfoacetate) | O2 + Reduced FMN + Sulfoacetate => H+ + H2O + Glyoxylate + FMN + Sulfite | cytosol | - | ECOLIN_RS04950 | -
Cyanide sulfurtransferase (periplasmic) | Thiosulfate + Hydrogen cyanide => H+ + Sulfite + Thiocyanate | periplasm | 2.8.1.1 | ECOLIN_RS07870 | -
Copper (Cu +1) ABC transporter (periplasm) | H2O [cytosol] + ATP [cytosol] + Cu+ [cytosol] => H+ [cytosol] + ADP [cytosol] + Phosphate [cytosol] + Cu+ [periplasm] | several | 3.6.3.54 | ECOLIN_RS02865 | -
Cuprous Oxidase (Cu+1) | 4 H+ + O2 + 4 Cu+ => 2 H2O + 4 Copper | periplasm | 1.16.3.- | ECOLIN_RS00685 | -
Copper transport in via permease (no H+) | Copper [periplasm] => Copper [cytosol] | several | - | ECOLIN_RS17555 | -
Copper (Cu+2) ABC transporter (periplasm) | H2O [cytosol] + ATP [cytosol] + Copper [cytosol] => H+ [cytosol] + ADP [cytosol] + Phosphate [cytosol] + Copper [periplasm] | several | 3.6.3.-, 3.6.3.4 | ECOLIN_RS19835 | -
Mercury (Hg+2) ABC transporter (periplasm) | H2O [cytosol] + ATP [cytosol] + Mercury charged 2 [cytosol] => H+ [cytosol] + ADP [cytosol] + Phosphate [cytosol] + Mercury charged 2 [periplasm] | several | - | ECOLIN_RS19835 | -
NO transport (diffusion) | Nitric oxide [periplasm] <=> Nitric oxide [cytosol] | several | - | unknown gene | -
Nitrious oxide transport (diffusion) | Nitrous oxide [periplasm] <=> Nitrous oxide [cytosol] | several | - | unknown gene | -
FMNH2-dependent monooxygenase (methanesulfonate) | O2 + Reduced FMN + Methanesulfonate => H+ + H2O + FMN + Sulfite + Formaldehyde | cytosol | 1.14.14.34, 1.14.14.5 | ECOLIN_RS04950 | -
Aerobactin reductase | Flavin adenine dinucleotide reduced + 2 Aerobactin => 2 H+ + Flavin adenine dinucleotide oxidized + 2 Fe2+ + 2 Aerobactin minus Fe3 | cytosol | - | unknown gene | -
Aerobactin secretion (to periplasm) | H+ [periplasm] + Aerobactin minus Fe3 [cytosol] => H+ [cytosol] + Aerobactin minus Fe3 [periplasm] | several | - | unknown gene | -
Aerobactin reductase | Reduced FMN + 2 Aerobactin => 2 H+ + FMN + 2 Fe2+ + 2 Aerobactin minus Fe3 | cytosol | - | unknown gene | -
Aerobactin reductase | Reduced riboflavin + 2 Aerobactin => 2 H+ + Riboflavin + 2 Fe2+ + 2 Aerobactin minus Fe3 | cytosol | - | unknown gene | -
Aerobactin Fe-loading reaction (spontaneous) | Iron (Fe3+) + Aerobactin minus Fe3 => Aerobactin | extracellular space | - | unknown gene | -
Silver transport out via proton antiport | H+ [extracellular space] + Silver [cytosol] => H+ [cytosol] + Silver [extracellular space] | several | - | ECOLIN_RS03135 and ECOLIN_RS03130 and ECOLIN_RS03140 and ECOLIN_RS03145 | -
Coprogen(Fe(III)) reductase | Flavin adenine dinucleotide reduced + 2 Coprogen => 2 H+ + Flavin adenine dinucleotide oxidized + 2 Fe2+ + 2 Coprogen unloaded (no Fe(III)) | cytosol | - | unknown gene | -
Coprogen unloaded secretion | H+ [periplasm] + Coprogen unloaded (no Fe(III)) [cytosol] => H+ [cytosol] + Coprogen unloaded (no Fe(III)) [periplasm] | several | - | unknown gene | -
Coprogen unloaded secretion (extracellular) | H+ [periplasm] + Coprogen unloaded (no Fe(III)) [periplasm] => H+ [cytosol] + Coprogen unloaded (no Fe(III)) [extracellular space] | several | - | unknown gene | -
Coprogen Fe-loading reaction (spontaneaous) | Iron (Fe3+) + Coprogen unloaded (no Fe(III)) => Coprogen | extracellular space | - | unknown gene | -
Coprogen(Fe(III)) reductase | Reduced FMN + 2 Coprogen => 2 H+ + FMN + 2 Fe2+ + 2 Coprogen unloaded (no Fe(III)) | cytosol | - | unknown gene | -
Coprogen(Fe(III)) reductase | Reduced riboflavin + 2 Coprogen => 2 H+ + Riboflavin + 2 Fe2+ + 2 Coprogen unloaded (no Fe(III)) | cytosol | - | unknown gene | -
Tungstate transport via ABC system (periplasm) | H2O [cytosol] + ATP [cytosol] + Tungstate [periplasm] => H+ [cytosol] + ADP [cytosol] + Phosphate [cytosol] + Tungstate [cytosol] | several | 3.6.3.55 | ECOLIN_RS04075 and ECOLIN_RS04070 and ECOLIN_RS04065 | -
Molybdate transport via ABC system (periplasm) | H2O [cytosol] + ATP [cytosol] + Molybdate [periplasm] => H+ [cytosol] + ADP [cytosol] + Phosphate [cytosol] + Molybdate [cytosol] | several | 3.6.3.29 | (ECOLIN_RS13915 and ECOLIN_RS13905 and ECOLIN_RS13910 and ECOLIN_RS22565) or (ECOLIN_RS04075 and ECOLIN_RS04070 and ECOLIN_RS04065) or (ECOLIN_RS13910 and ECOLIN_RS13920 and ECOLIN_RS13905 and ECOLIN_RS13915) | -
Sodium proton antiporter (H:NA is 1.5) (periplasm) | 3 H+ [periplasm] + 2 Sodium [cytosol] => 3 H+ [cytosol] + 2 Sodium [periplasm] | several | - | ECOLIN_RS07170 | -
Sodium proton antiporter (H:NA is 2) (periplasm) | 2 H+ [periplasm] + Sodium [cytosol] => 2 H+ [cytosol] + Sodium [periplasm] | several | - | ECOLIN_RS00105 | -
Ammonia reversible transport (periplasm) | Ammonium [periplasm] <=> Ammonium [cytosol] | several | - | ECOLIN_RS02700 | -
Phosphate transport via ABC system (uptake, periplasm) | H2O [cytosol] + ATP [cytosol] + Phosphate [periplasm] => H+ [cytosol] + ADP [cytosol] + 2 Phosphate [cytosol] | several | 3.6.3.27 | ECOLIN_RS21450 and ECOLIN_RS21435 and ECOLIN_RS21445 and ECOLIN_RS21440 | -
Magnesium (Mg+2) ABC transporter (ubtake, periplasm) | H2O [cytosol] + ATP [cytosol] + Magnesium [periplasm] => H+ [cytosol] + ADP [cytosol] + Phosphate [cytosol] + Magnesium [cytosol] | several | 3.6.3.2 | ECOLIN_RS24610 | -
Magnesium (Mg+2) transport in/out via proton antiport (periplasm) | 2 H+ [cytosol] + Magnesium [periplasm] <=> 2 H+ [periplasm] + Magnesium [cytosol] | several | - | unknown gene | -
Ferric-dicitrate transport via ABC system (periplasm) | H2O [cytosol] + ATP [cytosol] + Fe(III)hydroxamate [periplasm] => H+ [cytosol] + ADP [cytosol] + Phosphate [cytosol] + Fe(III)hydroxamate [cytosol] | several | - | ECOLIN_RS00850 and ECOLIN_RS00845 and ECOLIN_RS00855 | -
Fe(III)hydroxamate reductase | Reduced FMN + 2 Fe(III)hydroxamate => 2 H+ + FMN + 2 Fe2+ + 2 Fe(III)hydoxamate, unloaded | cytosol | - | unknown gene | -
Fe(III)hydroxamate unloaded secretion | H+ [periplasm] + Fe(III)hydoxamate, unloaded [cytosol] => H+ [cytosol] + Fe(III)hydoxamate, unloaded [periplasm] | several | - | unknown gene | -
Fe(III)hydroxamate unloaded secretion (extracellular) | H+ [periplasm] + Fe(III)hydoxamate, unloaded [periplasm] => H+ [cytosol] + Fe(III)hydoxamate, unloaded [extracellular space] | several | - | unknown gene | -
Fe(III) hydroxamate Fe-loading reaction (spontaneaous) | Iron (Fe3+) + Fe(III)hydoxamate, unloaded => Fe(III)hydroxamate | extracellular space | - | unknown gene | -
Fe(III)hydroxamate reductase | 2 Fe(III)hydroxamate + Reduced riboflavin => 2 H+ + Riboflavin + 2 Fe2+ + 2 Fe(III)hydoxamate, unloaded | cytosol | - | unknown gene | -
Fe(III)hydroxamate reductase | Flavin adenine dinucleotide reduced + 2 Fe(III)hydroxamate => 2 H+ + Flavin adenine dinucleotide oxidized + 2 Fe2+ + 2 Fe(III)hydoxamate, unloaded | cytosol | - | unknown gene | -
SO2 transport via diffusion (periplasm) | Sulfur dioxide [periplasm] <=> Sulfur dioxide [cytosol] | several | - | unknown gene | -
Sodium transport out via proton antiport (cytoplasm to periplasm) | H+ [periplasm] + Sodium [cytosol] => H+ [cytosol] + Sodium [periplasm] | several | - | ECOLIN_RS04475 or ECOLIN_RS07350 or ECOLIN_RS23520 | -
Mercury (Hg+2) transport out via proton antiport (periplasm) | H+ [periplasm] + Mercury charged 2 [cytosol] => H+ [cytosol] + Mercury charged 2 [periplasm] | several | - | ECOLIN_RS22550 | -
Sulfate transport in via proton symport (periplasm to cytoplasm) | H+ [periplasm] + Sulfate [periplasm] => H+ [cytosol] + Sulfate [cytosol] | several | - | ECOLIN_RS13865 | -
Calcium / sodium antiporter (1:1) | Sodium [periplasm] + Calcium [cytosol] <=> Sodium [cytosol] + Calcium [periplasm] | several | - | ECOLIN_RS18395 | -
Calcium (Ca+2) transport out via proton antiport (periplasm) | H+ [periplasm] + Calcium [cytosol] => H+ [cytosol] + Calcium [periplasm] | several | - | ECOLIN_RS07350 | -
Magnesium (+2) transport in via diffusion | Magnesium [periplasm] => Magnesium [cytosol] | several | - | ECOLIN_RS21905 | -
Chloride transport out via proton antiport (2:1) (periplasm) | H+ [cytosol] + 2 Chloride [periplasm] => H+ [periplasm] + 2 Chloride [cytosol] | several | - | ECOLIN_RS00865 | -
Selenatenate transport via ABC system (periplasm) | H2O [cytosol] + ATP [cytosol] + Selenate [periplasm] => H+ [cytosol] + ADP [cytosol] + Phosphate [cytosol] + Selenate [cytosol] | several | - | (ECOLIN_RS13920 and ECOLIN_RS13910 and ECOLIN_RS13905 and ECOLIN_RS13915) or (ECOLIN_RS22565 and ECOLIN_RS13910 and ECOLIN_RS13905 and ECOLIN_RS13915) | -
Selenate reductase | Menaquinol 8 + Selenate => H2O + Menaquinone 8 + Selenite | cytosol | - | ECOLIN_RS08875 and ECOLIN_RS08880 and ECOLIN_RS08885 and ECOLIN_RS08870 | -
Selenate glutathione reductase | 2 H+ + 4 Reduced glutathione + Selenite => 3 H2O + Oxidized glutathione + Selenodiglutathione | cytosol | - | unknown gene | -
Selenate glutathione reductase II | H+ + Nicotinamide adenine dinucleotide phosphate - reduced + Selenodiglutathione => Reduced glutathione + Nicotinamide adenine dinucleotide phosphate + Glutathiolselenolate | cytosol | - | unknown gene | -
Selenate glutathione reductase III | Nicotinamide adenine dinucleotide phosphate - reduced + Glutathiolselenolate => Reduced glutathione + Nicotinamide adenine dinucleotide phosphate + Selenide | cytosol | - | unknown gene | -
Arsenate reductase | 2 Reduced glutathione + Arsenate => H2O + Oxidized glutathione + Arsenite | cytosol | 1.20.4.1 | ECOLIN_RS06170 and ECOLIN_RS20010 | -
23dhbsz3 Fe III transport via ABC system periplasm | H2O [cytosol] + ATP [cytosol] + 2-3-dihydroxybenzoylserine trimer-Fe-III [periplasm] => H+ [cytosol] + ADP [cytosol] + Phosphate [cytosol] + 2-3-dihydroxybenzoylserine trimer-Fe-III [cytosol] | several | - | ECOLIN_RS03240 and ECOLIN_RS03230 and ECOLIN_RS03235 and ECOLIN_RS03250 | -
Dicitrate Fe(III) binding (spontaneous) | Iron (Fe3+) + 2 Citrate => Fe(III)dicitrate | extracellular space | - | unknown gene | -
Phosphate reversible transport via symport (periplasm) | H+ [periplasm] + Phosphate [periplasm] => H+ [cytosol] + Phosphate [cytosol] | several | - | ECOLIN_RS19960 or ECOLIN_RS17215 | -
Chloride ion transport in via diffusion (periplasm) | Chloride [periplasm] => Chloride [cytosol] | several | - | ECOLIN_RS08895 | -
Phosphate export via facillated diffusion (periplasm) | Phosphate [cytosol] => Phosphate [periplasm] | several | - | ECOLIN_RS23175 | -
Selenite ABC transporter (periplasm) | H2O [cytosol] + ATP [cytosol] + Selenite [periplasm] => H+ [cytosol] + ADP [cytosol] + Phosphate [cytosol] + Selenite [cytosol] | several | - | (ECOLIN_RS13920 and ECOLIN_RS13910 and ECOLIN_RS13905 and ECOLIN_RS13915) or (ECOLIN_RS22565 and ECOLIN_RS13910 and ECOLIN_RS13905 and ECOLIN_RS13915) | -
Ferric-dicitrate reductase via nadph | Nicotinamide adenine dinucleotide phosphate - reduced + 2 Fe(III)dicitrate => H+ + Nicotinamide adenine dinucleotide phosphate + 4 Citrate + 2 Fe2+ | cytosol | - | ECOLIN_RS17720 | -
Aminoalkylphosphonate N-acetyltransferase | Acetyl-CoA + Aminomethylphosphonate => Coenzyme A + 2-N-acetamidomethylphosphonate | cytosol | - | ECOLIN_RS23705 | -
Potassium transport in via proton symport (periplasm) | H+ [periplasm] + Potassium [periplasm] => H+ [cytosol] + Potassium [cytosol] | several | - | (unknown gene and ECOLIN_RS07810 and ECOLIN_RS18880) or (ECOLIN_RS07810 and ECOLIN_RS22195 and ECOLIN_RS18880) or ECOLIN_RS07550 or ECOLIN_RS21545 | -
Potassium transport out via proton antiport (periplasm) | H+ [periplasm] + Potassium [cytosol] => H+ [cytosol] + Potassium [periplasm] | several | - | ECOLIN_RS07350 or ECOLIN_RS19190 or ECOLIN_RS00255 or ECOLIN_RS04475 | -
Potassium ABC transporter (periplasm) | H2O [cytosol] + ATP [cytosol] + Potassium [periplasm] => H+ [cytosol] + ADP [cytosol] + Phosphate [cytosol] + Potassium [cytosol] | several | 3.6.3.10, 3.6.3.12 | ((ECOLIN_RS25845 or ECOLIN_RS03765) and ECOLIN_RS03770 and (ECOLIN_RS25840 or ECOLIN_RS03760)) or ((ECOLIN_RS25845 or ECOLIN_RS03765) and ECOLIN_RS03770 and (ECOLIN_RS25840 or ECOLIN_RS03760) and unknown gene) | -
Cadmium (Cd+2) transport out via proton antiport (periplasm) | H+ [periplasm] + Cadmium [cytosol] => H+ [cytosol] + Cadmium [periplasm] | several | - | ECOLIN_RS22550 or ECOLIN_RS04000 | -
Cadmium (+2) transport in via permease (no H+) | Cadmium [periplasm] => Cadmium [cytosol] | several | - | ECOLIN_RS17555 | -
Cadmium (Cd+2) ABC transporter (periplasm) | H2O [cytosol] + ATP [cytosol] + Cadmium [cytosol] => H+ [cytosol] + ADP [cytosol] + Phosphate [cytosol] + Cadmium [periplasm] | several | 3.6.3.3, 3.6.3.46 | ECOLIN_RS19835 | -
Zinc (Zn+2) transport via ABC system (periplasm) | H2O [cytosol] + ATP [cytosol] + Zinc [periplasm] => H+ [cytosol] + ADP [cytosol] + Phosphate [cytosol] + Zinc [cytosol] | several | 3.6.3.5 | ECOLIN_RS10350 and ECOLIN_RS10355 and ECOLIN_RS10345 | -
Zinc (Zn+2) ABC transporter, efflux (periplasm) | H2O [cytosol] + ATP [cytosol] + Zinc [cytosol] => H+ [cytosol] + ADP [cytosol] + Phosphate [cytosol] + Zinc [periplasm] | several | 3.6.3.5 | ECOLIN_RS19835 | -
Zinc transport in via permease (no H+) | Zinc [periplasm] => Zinc [cytosol] | several | - | ECOLIN_RS17555 | -
Zinc (Zn+2) transport out via proton antiport (periplasm) | H+ [periplasm] + Zinc [cytosol] => H+ [cytosol] + Zinc [periplasm] | several | - | ECOLIN_RS22550 or ECOLIN_RS04000 | -
Nickel transport via ABC system (uptake, periplasm) | H2O [cytosol] + ATP [cytosol] + Nickel [periplasm] => H+ [cytosol] + ADP [cytosol] + Phosphate [cytosol] + Nickel [cytosol] | several | 3.6.3.24 | (ECOLIN_RS19875 and ECOLIN_RS19870 and ECOLIN_RS19890 and (ECOLIN_RS26480 or ECOLIN_RS19885) and (ECOLIN_RS26485 or ECOLIN_RS19880)) or ECOLIN_RS24610 | -
Nickle (Ni+2) ABC transporter (periplasm) | H2O [cytosol] + ATP [cytosol] + Nickel [cytosol] => H+ [cytosol] + ADP [cytosol] + Phosphate [cytosol] + Nickel [periplasm] | several | 3.6.3.24 | ECOLIN_RS19835 | -
Nickel (+2) transport in via permease (no H+) | Nickel [periplasm] => Nickel [cytosol] | several | - | ECOLIN_RS21905 | -
Nickle (Ni+2) transport out via proton antiport (periplasm) | H+ [periplasm] + Nickel [cytosol] => H+ [cytosol] + Nickel [periplasm] | several | - | ECOLIN_RS22550 or ECOLIN_RS04000 | -
Nitrite transport in via proton symport, reversible (periplasm) | H+ [periplasm] + Nitrite [periplasm] <=> H+ [cytosol] + Nitrite [cytosol] | several | - | ECOLIN_RS07390 or ECOLIN_RS19280 or ECOLIN_RS26025 | -
Nitrate transport in via nitrite antiport (periplasm) | Nitrite [cytosol] + Nitrate [periplasm] => Nitrite [periplasm] + Nitrate [cytosol] | several | - | ECOLIN_RS07390 or ECOLIN_RS08480 | -
Cobalt (Co+2) ABC transporter (periplasm) | H2O [cytosol] + ATP [cytosol] + Co2+ [cytosol] => H+ [cytosol] + ADP [cytosol] + Phosphate [cytosol] + Co2+ [periplasm] | several | - | ECOLIN_RS19835 | -
Cobalt transport in via permease (no H+) | Co2+ [periplasm] => Co2+ [cytosol] | several | - | ECOLIN_RS17555 or ECOLIN_RS21905 | -
Cobalt (Co+2) transport out via proton antiport (periplasm) | H+ [periplasm] + Co2+ [cytosol] => H+ [cytosol] + Co2+ [periplasm] | several | - | ECOLIN_RS04000 or ECOLIN_RS22550 | -
Manganese transport in via permease (no H+) | Manganese [periplasm] => Manganese [cytosol] | several | - | ECOLIN_RS17555 | -
Manganese (Mn+2) transport out via proton antiport (periplasm) | H+ [periplasm] + Manganese [cytosol] => H+ [cytosol] + Manganese [periplasm] | several | - | ECOLIN_RS22550 or ECOLIN_RS04000 | -

Genes: ECOLIN_RS04075, ECOLIN_RS04070, ECOLIN_RS04065, ECOLIN_RS13905, ECOLIN_RS13910, ECOLIN_RS13915, ECOLIN_RS13920, ECOLIN_RS22565, ECOLIN_RS07810, ECOLIN_RS18880, ECOLIN_RS22195, ECOLIN_RS07550, ECOLIN_RS21545, ECOLIN_RS04950, ECOLIN_RS00855, ECOLIN_RS00850, ECOLIN_RS00845, ECOLIN_RS03240, ECOLIN_RS03235, ECOLIN_RS03250, ECOLIN_RS03230, ECOLIN_RS25770, ECOLIN_RS25780, ECOLIN_RS25775, ECOLIN_RS25765, ECOLIN_RS19475, ECOLIN_RS03210, ECOLIN_RS17515, ECOLIN_RS07870, ECOLIN_RS02865, ECOLIN_RS19835, ECOLIN_RS00685, ECOLIN_RS19115, ECOLIN_RS25060, ECOLIN_RS03135, ECOLIN_RS03130, ECOLIN_RS03140, ECOLIN_RS03145, ECOLIN_RS22550, ECOLIN_RS04000, ECOLIN_RS10350, ECOLIN_RS10355, ECOLIN_RS10345, ECOLIN_RS13755, ECOLIN_RS19875, ECOLIN_RS19870, ECOLIN_RS19890, ECOLIN_RS26480, ECOLIN_RS19885, ECOLIN_RS26485, ECOLIN_RS19880, ECOLIN_RS24610, ECOLIN_RS25845, ECOLIN_RS03765, ECOLIN_RS03770, ECOLIN_RS25840, ECOLIN_RS03760, ECOLIN_RS07170, ECOLIN_RS00105, ECOLIN_RS02700, ECOLIN_RS07390, ECOLIN_RS19280, ECOLIN_RS26025, ECOLIN_RS08480, ECOLIN_RS21450, ECOLIN_RS21435, ECOLIN_RS21445, ECOLIN_RS21440, ECOLIN_RS06170, ECOLIN_RS20010, ECOLIN_RS07350, ECOLIN_RS19190, ECOLIN_RS00255, ECOLIN_RS04475, ECOLIN_RS23520, ECOLIN_RS13865, ECOLIN_RS17555, ECOLIN_RS21905, ECOLIN_RS18395, ECOLIN_RS00865, ECOLIN_RS08875, ECOLIN_RS08880, ECOLIN_RS08885, ECOLIN_RS08870, ECOLIN_RS17720, ECOLIN_RS19960, ECOLIN_RS17215, ECOLIN_RS08895, ECOLIN_RS23175, ECOLIN_RS23705

Subsystem: Inorganic Ion Transport and Metabolism